Valine, leucine and isoleucine degradation in Echinicola vietnamensis (strain DSM 17526 / LMG 23754 / KMM 6221)
Subsystem of Path2Models BMID000000142175, a genome-scale metabolic model of Echinicola vietnamensis (strain DSM 17526 / LMG 23754 / KMM 6221). It holds 23 reactions and 24 genes.
The model assigns no subsystems; reactions are grouped by the KEGG pathway of their KEGG reaction, so a group may be only a fragment of its pathway. Arrows are two-way because the pipeline did not curate directions.

1. succinyl-CoA:acetoacetate CoA-transferase (MNXR3946_i), EC 2.8.3.5
   acetoacetate + succinyl-CoA(5-) <=> acetoacetyl-CoA(4-) + succinate(2-)  (intracellular)
   Genes: Echvi_3271 or Echvi_3272

2. Acetyl-CoA:acetyl-CoA C-acetyltransferase (MNXR341_i), EC 2.3.1.16, 2.3.1.9
   CoA + acetoacetyl-CoA(4-) <=> 2 acetyl-CoA(4-)  (intracellular)
   Genes: Echvi_3705

3. (S)-3-hydroxy-3-methylglutaryl-CoA acetoacetate-lyase (acetyl-CoA-forming) (MNXR2984_i), EC 4.1.3.4
   acetoacetate + acetyl-CoA(4-) <=> (3S)-3-hydroxy-3-methylglutaryl-CoA(5-)  (intracellular)
   Genes: Echvi_3855

4. (S)-3-Hydroxy-3-methylglutaryl-CoA hydro-lyase (trans-3-methylglutaconyl-CoA-forming) (MNXR31881_i), EC 4.2.1.18
   H2O + 3-methylglutaconyl-CoA <=> (3S)-3-hydroxy-3-methylglutaryl-CoA(5-)  (intracellular)
   Genes: Echvi_0343

5. R07600 (MNXR60444_i), EC 1.2.4.4
   H(+) + [Dihydrolipoyllysine-residue (2-methylpropanoyl)transferase] S-(2-methylpropanoyl)dihydrolipoyllysine + Thiamine diphosphate <=> 2-Methyl-1-hydroxypropyl-TPP + Enzyme N6-(lipoyl)lysine  (intracellular)
   Genes: Echvi_1750

6. R07599 (MNXR60443_i), EC 1.2.4.4
   2 H(+) + 3-methyl-2-oxobutanoate + Thiamine diphosphate <=> CO(2) + 2-Methyl-1-hydroxypropyl-TPP  (intracellular)
   Genes: Echvi_1750

7. R07603 (MNXR60447_i), EC 1.2.4.4
   2 H(+) + (S)-3-methyl-2-oxovalerate + Thiamine diphosphate <=> CO(2) + 2-Methyl-1-hydroxybutyl-TPP  (intracellular)
   Genes: Echvi_1750 or Echvi_0770 or Echvi_4609

8. R07604 (MNXR60448_i), EC 1.2.4.4
   H(+) + [Dihydrolipoyllysine-residue (2-methylpropanoyl)transferase] S-(2-methylbutanoyl)dihydrolipoyllysine + Thiamine diphosphate <=> 2-Methyl-1-hydroxybutyl-TPP + Enzyme N6-(lipoyl)lysine  (intracellular)
   Genes: Echvi_1750 or Echvi_0770 or Echvi_4609

9. enzyme N6-(dihydrolipoyl)lysine:NAD+ oxidoreductase (MNXR60456_i), EC 1.8.1.4
   H(+) + NADH(2-) + Enzyme N6-(lipoyl)lysine <=> dihydrolipoylprotein + NAD(+)  (intracellular)
   Genes: Echvi_0770 or Echvi_4609 or Echvi_0772 or Echvi_0773 or Echvi_2446 or Echvi_1750 or Echvi_1221 or Echvi_3823 or Echvi_3886

10. (S)-2-methylbutanoyl-CoA:enzyme N6-(dihydrolipoyl)lysine S-(2-methylbutanoyl)transferase (MNXR59455_i), EC 2.3.1.168
   dihydrolipoylprotein + 2-methylbutanoyl-CoA <=> CoA + [Dihydrolipoyllysine-residue (2-methylpropanoyl)transferase] S-(2-methylbutanoyl)dihydrolipoyllysine  (intracellular)
   Genes: Echvi_0770 or Echvi_1750 or Echvi_4609

11. (3R)-beta-leucine:NAD+ oxidoreductase(deaminating) (MNXR15507_i), EC 1.4.1.9
   H2O + (3R)-beta-leucine zwitterion + NAD(+) <=> H(+) + NADH(2-) + NH4(+) + 3-oxo-4-methylpentanoate  (intracellular)
   Genes: Echvi_1756

12. L-leucine:NAD+ oxidoreductase (deaminating) (MNXR5732_i), EC 1.4.1.9
   H(+) + NADH(2-) + NH4(+) + 4-methyl-2-oxopentanoate <=> L-leucine zwitterion + H2O + NAD(+)  (intracellular)
   Genes: Echvi_1756 or Echvi_0009 or Echvi_1626 or Echvi_2202

13. L-Leucine:2-oxoglutarate aminotransferase (MNXR31792_i), EC 2.6.1.42, 2.6.1.6, 2.6.1.67
   4-methyl-2-oxopentanoate + L-glutamate <=> L-leucine zwitterion + 2-oxoglutarate  (intracellular)
   Genes: Echvi_0009 or Echvi_1626 or Echvi_2202 or Echvi_1756

14. L-Valine:2-oxoglutarate aminotransferase (MNXR32586_i), EC 2.6.1.42, 2.6.1.6
   3-methyl-2-oxobutanoate + L-glutamate <=> L-valine zwitterion + 2-oxoglutarate  (intracellular)
   Genes: Echvi_0009 or Echvi_1626 or Echvi_2202 or Echvi_1756

15. L-Isoleucine:2-oxoglutarate aminotransferase (MNXR31743_i), EC 2.6.1.42, 2.6.1.67
   2-oxoglutarate + L-isoleucine zwitterion <=> (S)-3-methyl-2-oxovalerate + L-glutamate  (intracellular)
   Genes: Echvi_0009 or Echvi_1626 or Echvi_2202 or Echvi_1756

16. L-Isoleucine:oxygen oxidoreductase (deaminating) (MNXR5949_i), EC 1.4.3.2
   H2O + L-isoleucine zwitterion + dioxygen <=> NH4(+) + hydrogen peroxide + (S)-3-methyl-2-oxovalerate  (intracellular)
   Genes: Echvi_0009 or Echvi_1626 or Echvi_2202

17. L-Valine:NAD+ oxidoreductase(deaminating) (MNXR14818_i), EC 1.4.1.23, 1.4.1.9
   H(+) + NADH(2-) + NH4(+) + 3-methyl-2-oxobutanoate <=> L-valine zwitterion + H2O + NAD(+)  (intracellular)
   Genes: Echvi_1756 or Echvi_0009 or Echvi_1626 or Echvi_2202

18. (S)-Methylmalonate semialdehyde:NAD+ oxidoreductase (MNXR15472_i), EC 1.2.1.3
   H2O + NAD(+) + (S)-methylmalonate semialdehyde <=> 2 H(+) + NADH(2-) + methylmalonate(2-)  (intracellular)
   Genes: Echvi_0481

19. R07602 (MNXR60446_i), EC 1.2.4.4
   H(+) + [Dihydrolipoyllysine-residue (2-methylpropanoyl)transferase] S-(3-methylbutanoyl)dihydrolipoyllysine + Thiamine diphosphate <=> 3-Methyl-1-hydroxybutyl-TPP + Enzyme N6-(lipoyl)lysine  (intracellular)
   Genes: Echvi_1750

20. R07601 (MNXR60445_i), EC 1.2.4.4
   2 H(+) + 4-methyl-2-oxopentanoate + Thiamine diphosphate <=> CO(2) + 3-Methyl-1-hydroxybutyl-TPP  (intracellular)
   Genes: Echvi_1750

21. (R)-Methylmalonyl-CoA CoA-carbonylmutase (MNXR3604_i), EC 5.4.99.2
   succinyl-CoA(5-) <=> (R)-methylmalonyl-CoA(5-)  (intracellular)
   Genes: Echvi_2441 or Echvi_4683 or Echvi_4684

22. Methylmalonyl-CoA epimerase (MNXR3601_i), EC 5.1.99.1
   (R)-methylmalonyl-CoA(5-) <=> (S)-methylmalonyl-CoA(5-)  (intracellular)
   Genes: Echvi_0089

23. Propanoyl-CoA:carbon-dioxide ligase (ADP-forming) (MNXR4384_i), EC 6.4.1.3
   H(+) + (S)-methylmalonyl-CoA(5-) + ADP + phosphate <=> ATP + bicarbonate + propionyl-CoA(4-)  (intracellular)
   Genes: Echvi_0160

Genes: Echvi_0770, Echvi_4609, Echvi_0772, Echvi_0773, Echvi_2446, Echvi_1750, Echvi_1221, Echvi_3823, Echvi_3886, Echvi_3705, Echvi_3855, Echvi_3271, Echvi_3272, Echvi_1756, Echvi_0343, Echvi_0009, Echvi_1626, Echvi_2202, Echvi_2441, Echvi_4683, Echvi_4684, Echvi_0089, Echvi_0160, Echvi_0481